AGORA 1.03 Acinetobacter lwoffii WJ10621: Phenylalanine metabolism
Organism: Acinetobacter lwoffii WJ10621
13 reactions and 18 genes.

1. 3-deoxy-D-arabino-heptulosonate 7-phosphate synthetase, EC 2.5.1.54
   D-Erythrose 4-phosphate + H2O + Phosphoenolpyruvate -> 2-Dehydro-3-deoxy-D-arabino-heptonate 7-phosphate + phosphate  (cytosol)
   Genes: unknown genes and (g.23426.CDS.549 or g.23426.CDS.264)

2. 3-dehydroquinate synthase, EC 4.2.3.4
   2-Dehydro-3-deoxy-D-arabino-heptonate 7-phosphate -> 3-Dehydroquinate + phosphate  (cytosol)
   Genes: g.23426.CDS.2577

3. 3-dehydroquinate dehydratase, irreversible, EC 4.2.1.10
   3-Dehydroquinate -> 3-Dehydroshikimate + H2O  (cytosol)
   Genes: g.23426.CDS.776

4. shikimate dehydrogenase, EC 1.1.1.25, 1.1.1.282
   3-Dehydroshikimate + H+ + NADPH <-> NADP+ + Shikimate  (cytosol)
   Genes: g.23426.CDS.2881

5. shikimate kinase, EC 2.7.1.71
   ATP + Shikimate -> ADP + H+ + Shikimate 5-phosphate  (cytosol)
   Genes: 1046625.3.peg.2410

6. 3-phosphoshikimate 1-carboxyvinyltransferase, EC 2.5.1.19
   Phosphoenolpyruvate + Shikimate 5-phosphate <-> 5-O-(1-Carboxyvinyl)-3-phosphoshikimate + phosphate  (cytosol)
   Genes: 1046625.3.peg.1055

7. chorismate synthase, EC 4.2.3.5
   5-O-(1-Carboxyvinyl)-3-phosphoshikimate -> chorismate + phosphate  (cytosol)
   Genes: 1046625.3.peg.495

8. chorismate mutase, EC 5.4.99.5
   chorismate -> Prephenate  (cytosol)
   Genes: 1046625.3.peg.1057

9. L-arogenate:2-oxoglutarate aminotransferase
   L-Arogenate + Oxaloacetate <-> L-aspartate(1-) + Prephenate  (cytosol)
   Genes: 1046625.3.peg.1056 or 1046625.3.peg.115 or 1046625.3.peg.1576 or 1046625.3.peg.1776 or 1046625.3.peg.1832 or 1046625.3.peg.2486 or 1046625.3.peg.273

10. prephenate dehydratase, EC 4.2.1.51, 4.2.1.91
   H+ + Prephenate -> CO2 + H2O + keto-phenylpyruvate  (cytosol)
   Genes: 1046625.3.peg.1057

11. Phenylalanine Transaminase, EC 2.6.1.1, 2.6.1.5, 2.6.1.57
   2-Oxoglutarate + L-phenylalanine <-> L-glutamate(1-) + keto-phenylpyruvate  (cytosol)
   Genes: 1046625.3.peg.1056 or 1046625.3.peg.1576

12. Phenylpyruvate:Oxygen Oxidoreductase (Hydroxylating, Decarboxylating), EC 1.13.11.27
   O2 + keto-phenylpyruvate -> 2-Hydroxyphenylacetate + CO2  (cytosol)
   Genes: g.23426.CDS.945 or g.23426.CDS.945

13. Quinate:pyrroloquinoline-quinone 5-oxidoreductase, EC 1.1.5.8, 1.1.99.25
   Pyrroloquinoline-quinone + Quinate -> 3-Dehydroquinate + Reduced pyrroloquinoline-quinone  (cytosol)
   Genes: g.23426.CDS.1771

Genes: 1046625.3.peg.1057, 1046625.3.peg.495, g.23426.CDS.549, g.23426.CDS.264, g.23426.CDS.2577, g.23426.CDS.776, 1046625.3.peg.1056, 1046625.3.peg.115, 1046625.3.peg.1576, 1046625.3.peg.1776, 1046625.3.peg.1832, 1046625.3.peg.2486, 1046625.3.peg.273, g.23426.CDS.945, 1046625.3.peg.1055, g.23426.CDS.1771, g.23426.CDS.2881, 1046625.3.peg.2410